Fatty acid synthesis in Escherichia coli PA48
Subsystem of AGORA2 Escherichia coli PA48, a genome-scale metabolic model of Escherichia coli PA48, version 2.01. It holds 126 reactions and 10 genes.

- 2-methylpropionyl-ACP,isobutyryl-ACP + proton + Malonyl-[acyl-carrier protein] → 4-methyl-3-oxo-pentanoyl-ACP + acyl carrier protein + Carbon dioxide in the cytosol. 2-methylpropionyl-ACPmalonyl-[acyl-carrier-protein] C-acyltransferase (decarboxylating) (EC 2.3.1.41), encoded by BC52_RS18085 and (BC52_RS18065 or BC52_RS18830).
- 4-methyl-3-oxo-pentanoyl-ACP + proton + Nicotinamide adenine dinucleotide phosphate - reduced ⇌ 4-methyl-3-hydroxy-pentanoyl-ACP + Nicotinamide adenine dinucleotide phosphate in the cytosol. 4-methyl-3-oxo-pentanoyl-ACPNADP+ oxidoreductase (EC 1.1.1.100), encoded by BC52_RS18075 or BC52_RS18850.
- 3-methylbutanoyl-ACP,isovaleryl-ACP + proton + Malonyl-[acyl-carrier protein] → 5-methyl-3-oxo-hexanoyl-ACP + acyl carrier protein + Carbon dioxide in the cytosol. 3-methylbutanoyl-ACPmalonyl-[acyl-carrier-protein] C-acyltransferase (decarboxylating) (EC 2.3.1.41), encoded by (BC52_RS18065 or BC52_RS18830) and BC52_RS18085.
- 5-methyl-3-oxo-hexanoyl-ACP + proton + Nicotinamide adenine dinucleotide phosphate - reduced ⇌ 5-methyl-3-hydroxy-hexanoyl-ACP + Nicotinamide adenine dinucleotide phosphate in the cytosol. 5-methyl-3-oxo-hexanoyl-ACPNADP+ oxidoreductase (EC 1.1.1.100), encoded by BC52_RS18075 or BC52_RS18850.
- 5-methyl-3-hydroxy-hexanoyl-ACP → 5-methyl-trans-hex-2-enoyl-ACP + Water in the cytosol. 5-methyl-3-hydroxy-hexanoyl-ACP hydro-lyase (EC 4.2.1.59), no gene assigned.
- 5-methyl-trans-hex-2-enoyl-ACP + proton + Nicotinamide adenine dinucleotide - reduced → 5-methyl-hexanoyl-ACP + Nicotinamide adenine dinucleotide in the cytosol. 5-methyl-trans-hex-2-enoyl-ACPNAD+ oxidoreductase (A-specific) (EC 1.3.1.9), encoded by BC52_RS16705.
- 5-methyl-hexanoyl-ACP + proton + Malonyl-[acyl-carrier protein] → 7-methyl-3-oxo-octanoyl-ACP + acyl carrier protein + Carbon dioxide in the cytosol. 5-methyl-hexanoyl-ACPmalonyl-[acyl-carrier-protein] C-acyltransferase (decarboxylating) (EC 2.3.1.41), encoded by BC52_RS18085 and (BC52_RS18830 or BC52_RS18065).
- 7-methyl-3-oxo-octanoyl-ACP + proton + Nicotinamide adenine dinucleotide phosphate - reduced ⇌ 7-methyl-3-hydroxy-octanoyl-ACP + Nicotinamide adenine dinucleotide phosphate in the cytosol. 7-methyl-3-oxo-octanoyl-ACPNADP+ oxidoreductase (EC 1.1.1.100), encoded by BC52_RS18850 or BC52_RS18075.
- 7-methyl-3-hydroxy-octanoyl-ACP → 7-methyl-trans-oct-2-enoyl-ACP + Water in the cytosol. 7-methyl-3-hydroxy-octanoyl-ACP hydro-lyase (EC 4.2.1.59), no gene assigned.
- 7-methyl-trans-oct-2-enoyl-ACP + proton + Nicotinamide adenine dinucleotide - reduced → 7-methyl-octanoyl-ACP + Nicotinamide adenine dinucleotide in the cytosol. 7-methyl-trans-oct-2-enoyl-ACPNAD+ oxidoreductase (A-specific) (EC 1.3.1.9), encoded by BC52_RS16705.
- 7-methyl-octanoyl-ACP + proton + Malonyl-[acyl-carrier protein] → 9-methyl-3-oxo-decanoyl-ACP + acyl carrier protein + Carbon dioxide in the cytosol. 7-methyl-octanoyl-ACPmalonyl-[acyl-carrier-protein] C-acyltransferase (decarboxylating) (EC 2.3.1.41), encoded by BC52_RS18085 and (BC52_RS18830 or BC52_RS18065).
- 9-methyl-3-oxo-decanoyl-ACP + proton + Nicotinamide adenine dinucleotide phosphate - reduced ⇌ 9-methyl-3-hydroxy-decanoyl-ACP + Nicotinamide adenine dinucleotide phosphate in the cytosol. 9-methyl-3-oxo-decanoyl-ACPNADP+ oxidoreductase (EC 1.1.1.100), encoded by BC52_RS18075 or BC52_RS18850.
- 9-methyl-3-hydroxy-decanoyl-ACP → 9-methyl-trans-dec-2-enoyl-ACP + Water in the cytosol. 9-methyl-3-hydroxy-decanoyl-ACP hydro-lyase (EC 4.2.1.59), no gene assigned.
- 9-methyl-trans-dec-2-enoyl-ACP + proton + Nicotinamide adenine dinucleotide - reduced → 9-methyl-decanoyl-ACP + Nicotinamide adenine dinucleotide in the cytosol. 9-methyl-trans-dec-2-enoyl-ACPNAD+ oxidoreductase (A-specific) (EC 1.3.1.9), encoded by BC52_RS16705.
- 9-methyl-decanoyl-ACP + proton + Malonyl-[acyl-carrier protein] → 11-methyl-3-oxo-dodecanoyl-ACP + acyl carrier protein + Carbon dioxide in the cytosol. 9-methyl-decanoyl-ACPmalonyl-[acyl-carrier-protein] C-acyltransferase (decarboxylating) (EC 2.3.1.41), encoded by BC52_RS18085 and (BC52_RS18830 or BC52_RS18065).
- 11-methyl-3-oxo-dodecanoyl-ACP + proton + Nicotinamide adenine dinucleotide phosphate - reduced ⇌ 11-methyl-3-hydroxy-dodecanoyl-ACP + Nicotinamide adenine dinucleotide phosphate in the cytosol. 11-methyl-3-oxo-dodecanoyl-ACPNADP+ oxidoreductase (EC 1.1.1.100), encoded by BC52_RS18850 or BC52_RS18075.
- 11-methyl-3-hydroxy-dodecanoyl-ACP → 11-methyl-trans-dodec-2-enoyl-ACP + Water in the cytosol. 11-methyl-3-hydroxy-dodecanoyl-ACP hydro-lyase (EC 4.2.1.59), no gene assigned.
- 11-methyl-trans-dodec-2-enoyl-ACP + proton + Nicotinamide adenine dinucleotide - reduced → 11-methyl-dodecanoyl-ACP + Nicotinamide adenine dinucleotide in the cytosol. 11-methyl-trans-dodec-2-enoyl-ACPNAD+ oxidoreductase (A-specific) (EC 1.3.1.9), encoded by BC52_RS16705.
- 11-methyl-dodecanoyl-ACP + proton + Malonyl-[acyl-carrier protein] → 13-methyl-3-oxo-tetra-decanoyl-ACP + acyl carrier protein + Carbon dioxide in the cytosol. 11-methyl-dodecanoyl-ACPmalonyl-[acyl-carrier-protein] C-acyltransferase (decarboxylating) (EC 2.3.1.41), encoded by BC52_RS18085 and (BC52_RS18065 or BC52_RS18830).
- 13-methyl-3-oxo-tetra-decanoyl-ACP + proton + Nicotinamide adenine dinucleotide phosphate - reduced ⇌ 13-methyl-3-hydroxy-tetra-decanoyl-ACP + Nicotinamide adenine dinucleotide phosphate in the cytosol. 13-methyl-3-oxo-tetra-decanoyl-ACPNADP+ oxidoreductase (EC 1.1.1.100), encoded by BC52_RS18850 or BC52_RS18075.
- 13-methyl-3-hydroxy-tetra-decanoyl-ACP → 13-methyl-trans-tetra-dec-2-enoyl-ACP + Water in the cytosol. 13-methyl-3-hydroxy-tetra-decanoyl-ACP hydro-lyase (EC 4.2.1.59), no gene assigned.
- 13-methyl-trans-tetra-dec-2-enoyl-ACP + proton + Nicotinamide adenine dinucleotide - reduced → 13-methyl-tetra-decanoyl-ACP + Nicotinamide adenine dinucleotide in the cytosol. 13-methyl-trans-tetra-dec-2-enoyl-ACPNAD+ oxidoreductase (A-specific) (EC 1.3.1.9), encoded by BC52_RS16705.
- 13-methyl-tetra-decanoyl-ACP + proton + Malonyl-[acyl-carrier protein] → 15-methyl-3-oxo-hexa-decanoyl-ACP + acyl carrier protein + Carbon dioxide in the cytosol. 13-methyl-tetra-decanoyl-ACPmalonyl-[acyl-carrier-protein] C-acyltransferase (decarboxylating) (EC 2.3.1.41), encoded by BC52_RS18085 and (BC52_RS18830 or BC52_RS18065).
- 15-methyl-3-oxo-hexa-decanoyl-ACP + proton + Nicotinamide adenine dinucleotide phosphate - reduced ⇌ 15-methyl-3-hydroxy-hexa-decanoyl-ACP + Nicotinamide adenine dinucleotide phosphate in the cytosol. 15-methyl-3-oxo-hexa-decanoyl-ACPNADP+ oxidoreductase (EC 1.1.1.100), encoded by BC52_RS18075 or BC52_RS18850.
- 15-methyl-3-hydroxy-hexa-decanoyl-ACP → 15-methyl-trans-hexa-dec-2-enoyl-ACP + Water in the cytosol. 15-methyl-3-hydroxy-hexa-decanoyl-ACP hydro-lyase (EC 4.2.1.59), no gene assigned.
- 15-methyl-trans-hexa-dec-2-enoyl-ACP + proton + Nicotinamide adenine dinucleotide - reduced → 15-methyl-hexa-decanoyl-ACP + Nicotinamide adenine dinucleotide in the cytosol. 15-methyl-trans-hexa-dec-2-enoyl-ACPNAD+ oxidoreductase (A-specific) (EC 1.3.1.9), encoded by BC52_RS16705.
- 2-methylbutanoyl-ACP,2-methylbutyryl-ACP + proton + Malonyl-[acyl-carrier protein] → 4-methyl-3-oxo-hexanoyl-ACP + acyl carrier protein + Carbon dioxide in the cytosol. 4-methyl-3-oxo-hexanoyl-ACPmalonyl-[acyl-carrier-protein] C-acyltransferase (decarboxylating) (EC 2.3.1.41), encoded by (BC52_RS18830 or BC52_RS18065) and BC52_RS18085.
- 4-methyl-3-oxo-hexanoyl-ACP + proton + Nicotinamide adenine dinucleotide phosphate - reduced ⇌ 4-methyl-3-hydroxy-hexanoyl-ACP + Nicotinamide adenine dinucleotide phosphate in the cytosol. 4-methyl-3-oxo-hexanoyl-ACPNADP+ oxidoreductase (EC 1.1.1.100), encoded by BC52_RS18075 or BC52_RS18850.
- 4-methyl-3-hydroxy-hexanoyl-ACP → 4-methyl-trans-hex-2-enoyl-ACP + Water in the cytosol. 4-methyl-3-hydroxy-hexanoyl-ACP hydro-lyase (EC 4.2.1.59), no gene assigned.
- 4-methyl-trans-hex-2-enoyl-ACP + proton + Nicotinamide adenine dinucleotide - reduced → 4-methyl-hexanoyl-ACP + Nicotinamide adenine dinucleotide in the cytosol. 4-methyl-trans-hex-2-enoyl-ACPNAD+ oxidoreductase (A-specific) (EC 1.3.1.9), encoded by BC52_RS16705.
- 4-methyl-hexanoyl-ACP + proton + Malonyl-[acyl-carrier protein] → 6-methyl-3-oxo-octanoyl-ACP + acyl carrier protein + Carbon dioxide in the cytosol. 4-methyl-hexanoyl-ACPmalonyl-[acyl-carrier-protein] C-acyltransferase (decarboxylating) (EC 2.3.1.41), encoded by (BC52_RS18830 or BC52_RS18065) and BC52_RS18085.
- 6-methyl-3-oxo-octanoyl-ACP + proton + Nicotinamide adenine dinucleotide phosphate - reduced ⇌ 6-methyl-3-hydroxy-octanoyl-ACP + Nicotinamide adenine dinucleotide phosphate in the cytosol. 6-methyl-3-oxo-octanoyl-ACPNADP+ oxidoreductase (EC 1.1.1.100), encoded by BC52_RS18075 or BC52_RS18850.
- 6-methyl-3-hydroxy-octanoyl-ACP → 6-methyl-trans-oct-2-enoyl-ACP + Water in the cytosol. 6-methyl-3-hydroxy-octanoyl-ACP hydro-lyase (EC 4.2.1.59), no gene assigned.
- 6-methyl-trans-oct-2-enoyl-ACP + proton + Nicotinamide adenine dinucleotide - reduced → 6-methyl-octanoyl-ACP + Nicotinamide adenine dinucleotide in the cytosol. 6-methyl-trans-oct-2-enoyl-ACPNAD+ oxidoreductase (A-specific) (EC 1.3.1.9), encoded by BC52_RS16705.
- 6-methyl-octanoyl-ACP + proton + Malonyl-[acyl-carrier protein] → 8-methyl-3-oxo-decanoyl-ACP + acyl carrier protein + Carbon dioxide in the cytosol. 6-methyl-octanoyl-ACPmalonyl-[acyl-carrier-protein] C-acyltransferase (decarboxylating) (EC 2.3.1.41), encoded by BC52_RS18085 and (BC52_RS18065 or BC52_RS18830).
- 8-methyl-3-oxo-decanoyl-ACP + proton + Nicotinamide adenine dinucleotide phosphate - reduced ⇌ 8-methyl-3-hydroxy-decanoyl-ACP + Nicotinamide adenine dinucleotide phosphate in the cytosol. 8-methyl-3-oxo-decanoyl-ACPNADP+ oxidoreductase (EC 1.1.1.100), encoded by BC52_RS18075 or BC52_RS18850.
- 8-methyl-3-hydroxy-decanoyl-ACP → 8-methyl-trans-dec-2-enoyl-ACP + Water in the cytosol. 8-methyl-3-hydroxy-decanoyl-ACP hydro-lyase (EC 4.2.1.59), no gene assigned.
- 8-methyl-trans-dec-2-enoyl-ACP + proton + Nicotinamide adenine dinucleotide - reduced → 8-methyl-decanoyl-ACP + Nicotinamide adenine dinucleotide in the cytosol. 8-methyl-trans-dec-2-enoyl-ACPNAD+ oxidoreductase (A-specific) (EC 1.3.1.9), encoded by BC52_RS16705.
- 8-methyl-decanoyl-ACP + proton + Malonyl-[acyl-carrier protein] → 10-methyl-3-oxo-dodecanoyl-ACP + acyl carrier protein + Carbon dioxide in the cytosol. 8-methyl-decanoyl-ACPmalonyl-[acyl-carrier-protein] C-acyltransferase (decarboxylating) (EC 2.3.1.41), encoded by (BC52_RS18065 or BC52_RS18830) and BC52_RS18085.
- 10-methyl-3-oxo-dodecanoyl-ACP + proton + Nicotinamide adenine dinucleotide phosphate - reduced ⇌ 10-methyl-3-hydroxy-dodecanoyl-ACP + Nicotinamide adenine dinucleotide phosphate in the cytosol. 10-methyl-3-oxo-dodecanoyl-ACPNADP+ oxidoreductase (EC 1.1.1.100), encoded by BC52_RS18850 or BC52_RS18075.
- 10-methyl-3-hydroxy-dodecanoyl-ACP → 10-methyl-trans-dodec-2-enoyl-ACP + Water in the cytosol. 10-methyl-3-hydroxy-dodecanoyl-ACP hydro-lyase (EC 4.2.1.59), no gene assigned.
- 10-methyl-trans-dodec-2-enoyl-ACP + proton + Nicotinamide adenine dinucleotide - reduced → 10-methyl-dodecanoyl-ACP + Nicotinamide adenine dinucleotide in the cytosol. 10-methyl-trans-dodec-2-enoyl-ACPNAD+ oxidoreductase (A-specific) (EC 1.3.1.9), encoded by BC52_RS16705.
- 10-methyl-dodecanoyl-ACP + proton + Malonyl-[acyl-carrier protein] → 12-methyl-3-oxo-tetra-decanoyl-ACP + acyl carrier protein + Carbon dioxide in the cytosol. 10-methyl-dodecanoyl-ACPmalonyl-[acyl-carrier-protein] C-acyltransferase (decarboxylating) (EC 2.3.1.41), encoded by (BC52_RS18065 or BC52_RS18830) and BC52_RS18085.
- 12-methyl-3-oxo-tetra-decanoyl-ACP + proton + Nicotinamide adenine dinucleotide phosphate - reduced ⇌ 12-methyl-3-hydroxy-tetra-decanoyl-ACP + Nicotinamide adenine dinucleotide phosphate in the cytosol. 12-methyl-3-oxo-tetra-decanoyl-ACPNADP+ oxidoreductase (EC 1.1.1.100), encoded by BC52_RS18075 or BC52_RS18850.
- 12-methyl-3-hydroxy-tetra-decanoyl-ACP → 12-methyl-trans-tetra-dec-2-enoyl-ACP + Water in the cytosol. 12-methyl-3-hydroxy-tetra-decanoyl-ACP hydro-lyase (EC 4.2.1.59), no gene assigned.
- 12-methyl-trans-tetra-dec-2-enoyl-ACP + proton + Nicotinamide adenine dinucleotide - reduced → 12-methyl-tetra-decanoyl-ACP + Nicotinamide adenine dinucleotide in the cytosol. 12-methyl-trans-tetra-dec-2-enoyl-ACPNAD+ oxidoreductase (A-specific) (EC 1.3.1.9), encoded by BC52_RS16705.
- 12-methyl-tetra-decanoyl-ACP + proton + Malonyl-[acyl-carrier protein] → 14-methyl-3-oxo-hexa-decanoyl-ACP + acyl carrier protein + Carbon dioxide in the cytosol. 12-methyl-tetra-decanoyl-ACPmalonyl-[acyl-carrier-protein] C-acyltransferase (decarboxylating) (EC 2.3.1.41), encoded by BC52_RS18085 and (BC52_RS18830 or BC52_RS18065).
- 14-methyl-3-oxo-hexa-decanoyl-ACP + proton + Nicotinamide adenine dinucleotide phosphate - reduced ⇌ 14-methyl-3-hydroxy-hexa-decanoyl-ACP + Nicotinamide adenine dinucleotide phosphate in the cytosol. 14-methyl-3-oxo-hexa-decanoyl-ACPNADP+ oxidoreductase (EC 1.1.1.100), encoded by BC52_RS18075 or BC52_RS18850.
- 14-methyl-3-hydroxy-hexa-decanoyl-ACP → 14-methyl-trans-hexa-dec-2-enoyl-ACP + Water in the cytosol. 14-methyl-3-hydroxy-hexa-decanoyl-ACP hydro-lyase (EC 4.2.1.59), no gene assigned.
- 14-methyl-trans-hexa-dec-2-enoyl-ACP + proton + Nicotinamide adenine dinucleotide - reduced → 14-methyl-hexa-decanoyl-ACP + Nicotinamide adenine dinucleotide in the cytosol. 14-methyl-trans-hexa-dec-2-enoyl-ACPNAD+ oxidoreductase (A-specific) (EC 1.3.1.9), encoded by BC52_RS16705.
- 10-methyl-trans-undec-2-enoyl-ACP + proton + Nicotinamide adenine dinucleotide - reduced → 10-methyl-undecanoyl-ACP + Nicotinamide adenine dinucleotide in the cytosol. 10-methyl-trans-undec-2-enoyl-ACPNAD+ oxidoreductase (A-specific) (EC 1.3.1.9), encoded by BC52_RS16705.
- 10-methyl-undecanoyl-ACP + proton + Malonyl-[acyl-carrier protein] → 12-methyl-3-oxo-tridecanoyl-ACP + acyl carrier protein + Carbon dioxide in the cytosol. 10-methyl-undecanoyl-ACPmalonyl-[acyl-carrier-protein] C-acyltransferase (decarboxylating) (EC 2.3.1.41), encoded by BC52_RS18085 and (BC52_RS18065 or BC52_RS18830).
- 12-methyl-3-oxo-tridecanoyl-ACP + proton + Nicotinamide adenine dinucleotide phosphate - reduced ⇌ 12-methyl-3-hydroxy-tridecanoyl-ACP + Nicotinamide adenine dinucleotide phosphate in the cytosol. 12-methyl-3-oxo-tridecanoyl-ACPNADP+ oxidoreductase (EC 1.1.1.100), encoded by BC52_RS18075 or BC52_RS18850.
- 12-methyl-trans-tridec-2-enoyl-ACP + proton + Nicotinamide adenine dinucleotide - reduced → 12-methyl-tridecanoyl-ACP + Nicotinamide adenine dinucleotide in the cytosol. 12-methyl-trans-tridec-2-enoyl-ACPNAD+ oxidoreductase (A-specific) (EC 1.3.1.9), encoded by BC52_RS16705.
- 12-methyl-tridecanoyl-ACP + proton + Malonyl-[acyl-carrier protein] → 14-methyl-3-oxo-pentadecanoyl-ACP + acyl carrier protein + Carbon dioxide in the cytosol. 12-methyl-tridecanoyl-ACPmalonyl-[acyl-carrier-protein] C-acyltransferase (decarboxylating) (EC 2.3.1.41), encoded by (BC52_RS18830 or BC52_RS18065) and BC52_RS18085.
- 14-methyl-3-oxo-pentadecanoyl-ACP + proton + Nicotinamide adenine dinucleotide phosphate - reduced ⇌ 14-methyl-3-hydroxy-pentadecanoyl-ACP + Nicotinamide adenine dinucleotide phosphate in the cytosol. 14-methyl-3-oxo-pentadecanoyl-ACPNADP+ oxidoreductase (EC 1.1.1.100), encoded by BC52_RS18850 or BC52_RS18075.
- 14-methyl-trans-pentadec-2-enoyl-ACP + proton + Nicotinamide adenine dinucleotide - reduced → 14-methyl-pentadecanoyl-ACP + Nicotinamide adenine dinucleotide in the cytosol. 14-methyl-trans-pentadec-2-enoyl-ACPNAD+ oxidoreductase (A-specific) (EC 1.3.1.9), encoded by BC52_RS16705.
- 4-methyl-trans-pent-2-enoyl-ACP + proton + Nicotinamide adenine dinucleotide - reduced → 4-methyl-pentanoyl-ACP + Nicotinamide adenine dinucleotide in the cytosol. 4-methyl-trans-pent-2-enoyl-ACPNAD+ oxidoreductase (A-specific) (EC 1.3.1.9), encoded by BC52_RS16705.
- 4-methyl-pentanoyl-ACP + proton + Malonyl-[acyl-carrier protein] → 6-methyl-3-oxo-heptanoyl-ACP + acyl carrier protein + Carbon dioxide in the cytosol. 4-methyl-pentanoyl-ACPmalonyl-[acyl-carrier-protein] C-acyltransferase (decarboxylating) (EC 2.3.1.41), encoded by (BC52_RS18830 or BC52_RS18065) and BC52_RS18085.
- 6-methyl-3-oxo-heptanoyl-ACP + proton + Nicotinamide adenine dinucleotide phosphate - reduced ⇌ 6-methyl-3-hydroxy-heptanoyl-ACP + Nicotinamide adenine dinucleotide phosphate in the cytosol. 6-methyl-3-oxo-heptanoyl-ACPNADP+ oxidoreductase (EC 1.1.1.100), encoded by BC52_RS18850 or BC52_RS18075.
- 6-methyl-trans-hept-2-enoyl-ACP + proton + Nicotinamide adenine dinucleotide - reduced → 6-methyl-heptanoyl-ACP + Nicotinamide adenine dinucleotide in the cytosol. 6-methyl-trans-hept-2-enoyl-ACPNAD+ oxidoreductase (A-specific) (EC 1.3.1.9), encoded by BC52_RS16705.
- 6-methyl-heptanoyl-ACP + proton + Malonyl-[acyl-carrier protein] → 8-methyl-3-oxo-nonanoyl-ACP + acyl carrier protein + Carbon dioxide in the cytosol. 6-methyl-heptanoyl-ACPmalonyl-[acyl-carrier-protein] C-acyltransferase (decarboxylating) (EC 2.3.1.41), encoded by (BC52_RS18065 or BC52_RS18830) and BC52_RS18085.
- 8-methyl-3-oxo-nonanoyl-ACP + proton + Nicotinamide adenine dinucleotide phosphate - reduced ⇌ 8-methyl-3-hydroxy-nonanoyl-ACP + Nicotinamide adenine dinucleotide phosphate in the cytosol. 8-methyl-3-oxo-nonanoyl-ACPNADP+ oxidoreductase (EC 1.1.1.100), encoded by BC52_RS18075 or BC52_RS18850.
- 8-methyl-trans-non-2-enoyl-ACP + proton + Nicotinamide adenine dinucleotide - reduced → 8-methyl-nonanoyl-ACP + Nicotinamide adenine dinucleotide in the cytosol. 8-methyl-trans-non-2-enoyl-ACPNAD+ oxidoreductase (A-specific) (EC 1.3.1.9), encoded by BC52_RS16705.
- 8-methyl-nonanoyl-ACP + proton + Malonyl-[acyl-carrier protein] → 10-methyl-3-oxo-undecanoyl-ACP + acyl carrier protein + Carbon dioxide in the cytosol. 8-methyl-nonanoyl-ACPmalonyl-[acyl-carrier-protein] C-acyltransferase (decarboxylating) (EC 2.3.1.41), encoded by BC52_RS18085 and (BC52_RS18065 or BC52_RS18830).
- 10-methyl-3-oxo-undecanoyl-ACP + proton + Nicotinamide adenine dinucleotide phosphate - reduced ⇌ 10-methyl-3-hydroxy-undecanoyl-ACP + Nicotinamide adenine dinucleotide phosphate in the cytosol. 10-methyl-3-oxo-undecanoyl-ACPNADP+ oxidoreductase (EC 1.1.1.100), encoded by BC52_RS18075 or BC52_RS18850.
- 2-Methylprop-2-enoyl-CoA + Water → (S)-3-Hydroxyisobutyryl-CoA in the cytosol. 3-hydroxyacyl-CoA dehydratase (3-hydroxyisobutyryl-CoA) (EC 4.2.1.17), encoded by BC52_RS11395 or BC52_RS04205.
- 2-methylcrotonoyl-CoA(4-) + Water ⇌ (2S,3S)-3-hydroxy-2-methylbutanoyl-CoA(4-) in the cytosol. 2-Methylprop-2-enoyl-CoA (2-Methylbut-2-enoyl-CoA) (EC 4.2.1.17), encoded by BC52_RS04205 or BC52_RS11395.
- (2S,3S)-3-hydroxy-2-methylbutanoyl-CoA(4-) + Nicotinamide adenine dinucleotide ⇌ 2-methylacetoacetyl-CoA(4-) + proton + Nicotinamide adenine dinucleotide - reduced in the cytosol. 3-hydroxyacyl-CoA dehydrogenase (2-Methylacetoacetyl-CoA) (EC 1.1.1.35), encoded by unknown gene and (BC52_RS04205 or BC52_RS11395).
- ATP + Coenzyme A + tetradecanoate (n-C14:0) → AMP + Diphosphate + Tetradecanoyl-CoA (n-C14:0CoA) in the cytosol. Fatty-Acid- Coenzyme A Ligase (Tetradecanoate) (EC 6.2.1.3), encoded by BC52_RS14420.
- ATP + Coenzyme A + Hexadecanoate (n-C16:0) → AMP + Palmitoyl-CoA (n-C16:0CoA) + Diphosphate in the cytosol. C160 Fatty Acid Activation (EC 6.2.1.3), encoded by BC52_RS14420.
- ATP + Coenzyme A + Hexadecenoate (n-C16:1) ⇌ AMP + Hexadecenoyl-CoA (n-C16:1CoA) + Diphosphate in the cytosol. Fatty-Acid- Coenzyme A Ligase (Hexadecenoate), encoded by BC52_RS14420.
- ATP + Coenzyme A + octadecanoate (n-C18:0) → AMP + Diphosphate + Stearoyl-CoA (n-C18:0CoA) in the cytosol. C180 Fatty Acid Activation (EC 6.2.1.3), encoded by BC52_RS14420.
- ATP + Coenzyme A + octadecenoate (n-C18:1) → AMP + Octadecenoyl-CoA (n-C18:1CoA) + Diphosphate in the cytosol. C181 Fatty Acid Activation (EC 6.2.1.3), encoded by BC52_RS14420.
- ATP + Coenzyme A + Fatty acid (Anteiso-C15:0) ⇌ fa4coa,Anteiso-C15:0 CoA Anteisopentadecanoyl-CoA + AMP + Diphosphate in the cytosol. fatty-acid--CoA ligase (ANTEISO15) (EC 6.2.1.3), encoded by BC52_RS14420.
- ATP + Coenzyme A + Fatty acid (Anteiso-C17:0) ⇌ fa12coa,Anteiso-C17:0 CoA Anteisoheptadecanoyl-CoA + AMP + Diphosphate in the cytosol. fatty-acid--CoA ligase (ANTEISO17) (EC 6.2.1.3), encoded by BC52_RS14420.
- ATP + Coenzyme A + Fatty acid (Iso-C14:0) ⇌ AMP + fa1coa,Iso-C14:0 CoA Isotetradecanoyl-CoA + Diphosphate in the cytosol. fatty-acid--CoA ligase (ISO14) (EC 6.2.1.3), encoded by BC52_RS14420.
- ATP + Coenzyme A + Fatty acid (Iso-C15:0) ⇌ AMP + fa3coa,Iso-C15:0 CoA Isopentadecanoyl-CoA + Diphosphate in the cytosol. fatty-acid--CoA ligase (ISO15) (EC 6.2.1.3), encoded by BC52_RS14420.
- ATP + Coenzyme A + Fatty acid (iso-C16:0) ⇌ AMP + fa6coa,Iso-C16:0 CoA Isohexadecanoyl-CoA + Diphosphate in the cytosol. fatty-acid--CoA ligase (ISO16) (EC 6.2.1.3), encoded by BC52_RS14420.
- ATP + Coenzyme A + Fatty acid (Iso-C17:0) ⇌ AMP + fa11coa, Iso-C17:0 CoA Isoheptadecanoyl-CoA + Diphosphate in the cytosol. fatty-acid--CoA ligase (ISO17) (EC 6.2.1.3), encoded by BC52_RS14420.
- Acetoacetyl-CoA + proton + Nicotinamide adenine dinucleotide - reduced ⇌ (S)-3-hydroxybutanoyl-CoA(4-) + Nicotinamide adenine dinucleotide in the cytosol. 3-hydroxyacyl-CoA dehydrogenase (acetoacetyl-CoA) (EC 1.1.1.35), encoded by unknown gene and (BC52_RS04205 or BC52_RS11395).
- (S)-3-hydroxybutanoyl-CoA(4-) ⇌ crotonoyl-CoA(4-) + Water in the cytosol. 3-hydroxyacyl-CoA dehydratase (3-hydroxybutanoyl-CoA) (EC 4.2.1.17), encoded by BC52_RS04205 or BC52_RS11395.
- 3-Oxohexanoyl-CoA + proton + Nicotinamide adenine dinucleotide - reduced ⇌ (S)-3-Hydroxyhexanoyl-CoA + Nicotinamide adenine dinucleotide in the cytosol. 3-hydroxyacyl-CoA dehydrogenase (3-oxohexanoyl-CoA) (EC 1.1.1.35), encoded by (BC52_RS04205 or BC52_RS11395) and unknown gene.
- 3-Oxooctanoyl-CoA + proton + Nicotinamide adenine dinucleotide - reduced ⇌ (S)-3-Hydroxyoctanoyl-CoA + Nicotinamide adenine dinucleotide in the cytosol. 3-hydroxyacyl-CoA dehydrogenase (3-oxooctanoyl-CoA) (EC 1.1.1.35), encoded by unknown gene and (BC52_RS04205 or BC52_RS11395).
- (S)-3-Hydroxyoctanoyl-CoA ⇌ Water + trans-Oct-2-enoyl-CoA in the cytosol. 3-hydroxyacyl-CoA dehydratase (3-hydroxyoctanoyl-CoA) (EC 4.2.1.17), encoded by BC52_RS04205 or BC52_RS11395.
- 3-Oxodecanoyl-CoA + proton + Nicotinamide adenine dinucleotide - reduced ⇌ (S)-3-Hydroxydecanoyl-CoA + Nicotinamide adenine dinucleotide in the cytosol. 3-hydroxyacyl-CoA dehydrogenase (3-oxodecanoyl-CoA) (EC 1.1.1.35), encoded by unknown gene and (BC52_RS04205 or BC52_RS11395).
- (S)-3-Hydroxydecanoyl-CoA ⇌ trans-Dec-2-enoyl-CoA + Water in the cytosol. 3-hydroxyacyl-CoA dehydratase (3-hydroxydecanoyl-CoA) (EC 4.2.1.17), encoded by BC52_RS11395 or BC52_RS04205.
- 3-Oxododecanoyl-CoA + proton + Nicotinamide adenine dinucleotide - reduced ⇌ (S)-3-Hydroxydodecanoyl-CoA + Nicotinamide adenine dinucleotide in the cytosol. 3-hydroxyacyl-CoA dehydrogenase (3-oxododecanoyl-CoA) (EC 1.1.1.35), encoded by (BC52_RS04205 or BC52_RS11395) and unknown gene.
- (S)-3-Hydroxydodecanoyl-CoA ⇌ trans-Dodec-2-enoyl-CoA + Water in the cytosol. 3-hydroxyacyl-CoA dehydratase (3-hydroxydodecanoyl-CoA) (EC 4.2.1.17), encoded by BC52_RS11395 or BC52_RS04205.
- 3-Oxotetradecanoyl-CoA + proton + Nicotinamide adenine dinucleotide - reduced ⇌ (S)-3-Hydroxytetradecanoyl-CoA + Nicotinamide adenine dinucleotide in the cytosol. 3-hydroxyacyl-CoA dehydrogenase (3-oxotetradecanoyl-CoA) (EC 1.1.1.35), encoded by (BC52_RS11395 or BC52_RS04205) and unknown gene.
- (S)-3-Hydroxytetradecanoyl-CoA ⇌ Water + trans-Tetradec-2-enoyl-CoA in the cytosol. 3-hydroxyacyl-CoA dehydratase (3-hydroxytetradecanoyl-CoA) (EC 4.2.1.17), encoded by BC52_RS11395 or BC52_RS04205.
- 3-oxopalmitoyl-CoA(4-) + proton + Nicotinamide adenine dinucleotide - reduced ⇌ (S)-3-Hydroxyhexadecanoyl-CoA + Nicotinamide adenine dinucleotide in the cytosol. 3-hydroxyacyl-CoA dehydrogenase (3-oxohexadecanoyl-CoA) (EC 1.1.1.35), encoded by unknown gene and (BC52_RS04205 or BC52_RS11395).
- (S)-3-Hydroxyhexadecanoyl-CoA ⇌ Water + trans-Hexadec-2-enoyl-CoA in the cytosol. 3-hydroxyacyl-CoA dehydratase (3-hydroxyhexadecanoyl-CoA) (EC 4.2.1.17), encoded by BC52_RS11395 or BC52_RS04205.
- (3S)-3-Hydroxyadipyl-CoA + Nicotinamide adenine dinucleotide → proton + Nicotinamide adenine dinucleotide - reduced + 3-Oxoadipyl-CoA in the cytosol. 3-hydroxyadipyl-CoA dehydrogenase (NADH) (EC 1.1.1.35), encoded by (BC52_RS04205 or BC52_RS11395) and unknown gene.
- Acetyl-ACP + proton + Malonyl-[acyl-carrier protein] → acyl carrier protein + Acetoacetyl-ACP + Carbon dioxide in the cytosol. beta-ketoacyl-ACP synthase (EC 2.3.1.41), encoded by (BC52_RS18085 and (BC52_RS18830 or BC52_RS18065)) or BC52_RS11470.
- Acetoacetyl-ACP + proton + Nicotinamide adenine dinucleotide phosphate - reduced ⇌ (3R)-3-Hydroxyacyl-[acyl-carrier protein] + Nicotinamide adenine dinucleotide phosphate in the cytosol. 3-oxoacyl-[acyl-carrier-protein] reductase (n-C4:0) (EC 1.1.1.100), encoded by BC52_RS18850 or BC52_RS18075.
- (3R)-3-Hydroxyacyl-[acyl-carrier protein] → But-2-enoyl-[acyl-carrier protein] + Water in the cytosol. 3-hydroxyacyl-[acyl-carrier-protein] dehydratase (n-C4:0) (EC 4.2.1.59), no gene assigned.
- But-2-enoyl-[acyl-carrier protein] + proton + Nicotinamide adenine dinucleotide - reduced → Butyryl-ACP (n-C4:0ACP) + Nicotinamide adenine dinucleotide in the cytosol. enoyl-[acyl-carrier-protein] reductase (NADH) (n-C4:0) (EC 1.3.1.9), encoded by BC52_RS16705.
- Butyryl-ACP (n-C4:0ACP) + proton + Malonyl-[acyl-carrier protein] → 3-Oxohexanoyl-[acyl-carrier protein] + acyl carrier protein + Carbon dioxide in the cytosol. 3-oxoacyl-[acyl-carrier-protein] synthase (n-C6:0) (EC 2.3.1.41), encoded by ((BC52_RS18830 or BC52_RS18065) and BC52_RS18085) or BC52_RS11470.
- 3-Oxohexanoyl-[acyl-carrier protein] + proton + Nicotinamide adenine dinucleotide phosphate - reduced ⇌ (R)-3-Hydroxyhexanoyl-[acyl-carrier protein] + Nicotinamide adenine dinucleotide phosphate in the cytosol. 3-oxoacyl-[acyl-carrier-protein] reductase (n-C6:0) (EC 1.1.1.100), encoded by BC52_RS18850 or BC52_RS18075.
- (R)-3-Hydroxyhexanoyl-[acyl-carrier protein] → Water + trans-Hex-2-enoyl-[acyl-carrier protein] in the cytosol. 3-hydroxyacyl-[acyl-carrier-protein] dehydratase (n-C6:0) (EC 4.2.1.59), no gene assigned.
- proton + Nicotinamide adenine dinucleotide - reduced + trans-Hex-2-enoyl-[acyl-carrier protein] → Hexanoyl-ACP (n-C6:0ACP) + Nicotinamide adenine dinucleotide in the cytosol. enoyl-[acyl-carrier-protein] reductase (NADH) (n-C6:0) (EC 1.3.1.9), encoded by BC52_RS16705.
- proton + Hexanoyl-ACP (n-C6:0ACP) + Malonyl-[acyl-carrier protein] → 3-Oxooctanoyl-[acyl-carrier protein] + acyl carrier protein + Carbon dioxide in the cytosol. 3-oxoacyl-[acyl-carrier-protein] synthase (n-C8:0) (EC 2.3.1.41), encoded by ((BC52_RS18830 or BC52_RS18065) and BC52_RS18085) or BC52_RS11470.
- 3-Oxooctanoyl-[acyl-carrier protein] + proton + Nicotinamide adenine dinucleotide phosphate - reduced ⇌ (R)-3-Hydroxyoctanoyl-[acyl-carrier protein] + Nicotinamide adenine dinucleotide phosphate in the cytosol. 3-oxoacyl-[acyl-carrier-protein] reductase (n-C8:0) (EC 1.1.1.100), encoded by BC52_RS18075 or BC52_RS18850.
- (R)-3-Hydroxyoctanoyl-[acyl-carrier protein] → Water + trans-Oct-2-enoyl-[acyl-carrier protein] in the cytosol. 3-hydroxyacyl-[acyl-carrier-protein] dehydratase (n-C8:0) (EC 4.2.1.59), no gene assigned.
- proton + Nicotinamide adenine dinucleotide - reduced + trans-Oct-2-enoyl-[acyl-carrier protein] → Nicotinamide adenine dinucleotide + Octanoyl-ACP (n-C8:0ACP) in the cytosol. enoyl-[acyl-carrier-protein] reductase (NADH) (n-C8:0) (EC 1.3.1.9), encoded by BC52_RS16705.
- proton + Malonyl-[acyl-carrier protein] + Octanoyl-ACP (n-C8:0ACP) → 3-Oxodecanoyl-[acyl-carrier protein] + acyl carrier protein + Carbon dioxide in the cytosol. 3-oxoacyl-[acyl-carrier-protein] synthase (n-C10:0) (EC 2.3.1.41), encoded by ((BC52_RS18065 or BC52_RS18830) and BC52_RS18085) or BC52_RS11470.
- 3-Oxodecanoyl-[acyl-carrier protein] + proton + Nicotinamide adenine dinucleotide phosphate - reduced ⇌ (R)-3-Hydroxydecanoyl-[acyl-carrier protein] + Nicotinamide adenine dinucleotide phosphate in the cytosol. 3-oxoacyl-[acyl-carrier-protein] reductase (n-C10:0) (EC 1.1.1.100), encoded by BC52_RS18850 or BC52_RS18075.
- (R)-3-Hydroxydecanoyl-[acyl-carrier protein] → Water + trans-Dec-2-enoyl-[acyl-carrier protein] in the cytosol. 3-hydroxyacyl-[acyl-carrier-protein] dehydratase (n-C10:0) (EC 4.2.1.59), no gene assigned.
- proton + Nicotinamide adenine dinucleotide - reduced + trans-Dec-2-enoyl-[acyl-carrier protein] → Decanoyl-ACP (n-C10:0ACP) + Nicotinamide adenine dinucleotide in the cytosol. enoyl-[acyl-carrier-protein] reductase (NADH) (n-C10:0) (EC 1.3.1.9), encoded by BC52_RS16705.
- Decanoyl-ACP (n-C10:0ACP) + proton + Malonyl-[acyl-carrier protein] → 3-Oxododecanoyl-[acyl-carrier protein] + acyl carrier protein + Carbon dioxide in the cytosol. 3-oxoacyl-[acyl-carrier-protein] synthase (n-C12:0) (EC 2.3.1.41), encoded by (BC52_RS18085 and (BC52_RS18830 or BC52_RS18065)) or BC52_RS11470.
- 3-Oxododecanoyl-[acyl-carrier protein] + proton + Nicotinamide adenine dinucleotide phosphate - reduced ⇌ (R)-3-Hydroxydodecanoyl-[acyl-carrier protein] + Nicotinamide adenine dinucleotide phosphate in the cytosol. 3-oxoacyl-[acyl-carrier-protein] reductase (n-C12:0) (EC 1.1.1.100), encoded by BC52_RS18850 or BC52_RS18075.
- (R)-3-Hydroxydodecanoyl-[acyl-carrier protein] → Water + trans-Dodec-2-enoyl-[acyl-carrier protein] in the cytosol. 3-hydroxyacyl-[acyl-carrier-protein] dehydratase (n-C12:0) (EC 4.2.1.59), no gene assigned.
- proton + Nicotinamide adenine dinucleotide - reduced + trans-Dodec-2-enoyl-[acyl-carrier protein] → Dodecanoyl-ACP (n-C12:0ACP) + Nicotinamide adenine dinucleotide in the cytosol. enoyl-[acyl-carrier-protein] reductase (NADH) (n-C12:0) (EC 1.3.1.9), encoded by BC52_RS16705.
- Dodecanoyl-ACP (n-C12:0ACP) + proton + Malonyl-[acyl-carrier protein] → 3-Oxotetradecanoyl-[acyl-carrier protein] + acyl carrier protein + Carbon dioxide in the cytosol. 3-oxoacyl-[acyl-carrier-protein] synthase (n-C14:0) (EC 2.3.1.41), encoded by ((BC52_RS18065 or BC52_RS18830) and BC52_RS18085) or BC52_RS11470.
- 3-Oxotetradecanoyl-[acyl-carrier protein] + proton + Nicotinamide adenine dinucleotide phosphate - reduced ⇌ (R)-3-Hydroxytetradecanoyl-[acyl-carrier protein] + Nicotinamide adenine dinucleotide phosphate in the cytosol. 3-oxoacyl-[acyl-carrier-protein] reductase (n-C14:0) (EC 1.1.1.100), encoded by BC52_RS18075 or BC52_RS18850.
- (R)-3-Hydroxytetradecanoyl-[acyl-carrier protein] → Water + trans-Tetradec-2-enoyl-[acyl-carrier protein] in the cytosol. 3-hydroxyacyl-[acyl-carrier-protein] dehydratase (n-C14:0) (EC 4.2.1.59), no gene assigned.
- proton + Nicotinamide adenine dinucleotide - reduced + trans-Tetradec-2-enoyl-[acyl-carrier protein] → Myristoyl-ACP (n-C14:0ACP) + Nicotinamide adenine dinucleotide in the cytosol. enoyl-[acyl-carrier-protein] reductase (NADH) (n-C14:0) (EC 1.3.1.9), encoded by BC52_RS16705.
- proton + Malonyl-[acyl-carrier protein] + Myristoyl-ACP (n-C14:0ACP) → 3-Oxohexadecanoyl-[acyl-carrier protein] + acyl carrier protein + Carbon dioxide in the cytosol. 3-oxoacyl-[acyl-carrier-protein] synthase (n-C16:0) (EC 2.3.1.41), encoded by ((BC52_RS18830 or BC52_RS18065) and BC52_RS18085) or BC52_RS11470.
- 3-Oxohexadecanoyl-[acyl-carrier protein] + proton + Nicotinamide adenine dinucleotide phosphate - reduced ⇌ R-3-hydroxypalmitoyl-[acyl-carrier protein] + Nicotinamide adenine dinucleotide phosphate in the cytosol. 3-oxoacyl-[acyl-carrier-protein] reductase (n-C16:0) (EC 1.1.1.100), encoded by BC52_RS18075 or BC52_RS18850.
- R-3-hydroxypalmitoyl-[acyl-carrier protein] → Water + trans-Hexadec-2-enoyl-[acyl-carrier protein] in the cytosol. 3-hydroxyacyl-[acyl-carrier-protein] dehydratase (n-C16:0) (EC 4.2.1.59), no gene assigned.
- proton + Nicotinamide adenine dinucleotide - reduced + trans-Hexadec-2-enoyl-[acyl-carrier protein] → Nicotinamide adenine dinucleotide + Palmitoyl-ACP (n-C16:0ACP) in the cytosol. enoyl-[acyl-carrier-protein] reductase (NADH) (n-C16:0) (EC 1.3.1.9), encoded by BC52_RS16705.
- proton + Malonyl-[acyl-carrier protein] + Palmitoyl-ACP (n-C16:0ACP) → 3-Oxooctadecanoyl-[acyl-carrier protein] + acyl carrier protein + Carbon dioxide in the cytosol. 3-oxoacyl-[acyl-carrier-protein] synthase (n-C18:0) (EC 2.3.1.41), encoded by (BC52_RS18830 or BC52_RS18065) and BC52_RS18085.
- 3-Oxooctadecanoyl-[acyl-carrier protein] + proton + Nicotinamide adenine dinucleotide phosphate - reduced ⇌ (R)-3-Hydroxyoctadecanoyl-[acyl-carrier protein] + Nicotinamide adenine dinucleotide phosphate in the cytosol. 3-oxoacyl-[acyl-carrier-protein] reductase (n-C18:0) (EC 1.1.1.100), encoded by BC52_RS18075 or BC52_RS18850.
- (R)-3-Hydroxyoctadecanoyl-[acyl-carrier protein] → Water + trans-octadec-2-enoyl-[acyl-carrier protein] in the cytosol. 3-hydroxyacyl-[acyl-carrier-protein] dehydratase (n-C18:0) (EC 4.2.1.59), no gene assigned.
- proton + Nicotinamide adenine dinucleotide - reduced + trans-octadec-2-enoyl-[acyl-carrier protein] → Nicotinamide adenine dinucleotide + Octadecanoyl-ACP (n-C18:0ACP) in the cytosol. enoyl-[acyl-carrier-protein] reductase (NADH) (n-C18:0) (EC 1.3.1.9), encoded by BC52_RS16705.

Genes: BC52_RS18850, BC52_RS18075, BC52_RS18065, BC52_RS18830, BC52_RS18085, BC52_RS11470, BC52_RS16705, BC52_RS04205, BC52_RS11395, BC52_RS14420